Tryptophan metabolism in Acinetobacter baumannii strain 509173.8
Subsystem of iCN718 strain model 509173.8, a genome-scale metabolic model of Acinetobacter baumannii strain 509173.8. It holds 11 reactions and 18 genes.

1. Tryptophanyl-tRNA synthetase (TRPTRS), EC 6.1.1.2
   ATP C10H12N5O13P3 + TRNA(Trp) + L-Tryptophan -> AMP C10H12N5O7P + Diphosphate + L-Tryptophanyl-tRNA(Trp)  (cytosol)
   Genes: ABAYE0788

2. Amidase (AMID3), EC 3.5.1.4
   H2O + Indole 3 acetamide C10H10N2O <-> Indole 3 acetate C10H8NO2 + Ammonium  (cytosol)
   Genes: ABAYE1700 or ABAYE2422

3. L-Formylkynurenine hydrolase (LFORKYNHYD), EC 3.7.1.3
   L Formylkynurenine C11H12N2O4 + H2O <-> L-Alanine + H+ + N-Formylanthranilate  (cytosol)
   Genes: ABAYE1599

4. Kynureninase (KYN), EC 3.7.1.3
   L Kynurenine C10H12N2O3 + H2O <-> L-Alanine + Anthranilate + H+  (cytosol)
   Genes: ABAYE1599

5. 3 Hydroxy L kynurenine hydrolase (HKYNH), EC 3.7.1.3
   H2O + 3 Hydroxy L kynurenine C10H12N2O4 <-> 3 Hydroxyanthranilate C7H7NO3 + L-Alanine  (cytosol)
   Genes: ABAYE1599

6. CTLSE
   2 3 Hydroxyanthranilate C7H7NO3 + 2 O2 -> Cinnavalinante + 2 Hydrogen peroxide  (cytosol)
   Genes: ABAYE2270 or ABAYE2342 or ABAYE3366

7. Indole 3 pyruvate decarboxylase (INDPYRD), EC 4.1.1.43, 4.1.1.74
   H+ + Indolepyruvate C11H8NO3 <-> CO2 + Indole 3 acetaldehyde C10H9NO  (cytosol)
   Genes: ABAYE1030

8. Aldehyde dehydrogenase (indole-3-acetaldehyde, NAD) (ALDD20x), EC 1.2.1.3
   H2O + Indole 3 acetaldehyde C10H9NO + Nicotinamide adenine dinucleotide -> 2 H+ + Indole 3 acetate C10H8NO2 + Nicotinamide adenine dinucleotide - reduced  (cytosol)
   Genes: ABAYE1028 or ABAYE1460 or ABAYE2333 or ABAYE2837

9. Aldehyde dehydrogenase  indole 3 acetaldehyde  NADP (ALDD20y), EC 1.2.1.5
   H2O + Indole 3 acetaldehyde C10H9NO + Nicotinamide adenine dinucleotide phosphate -> 2 H+ + Indole 3 acetate C10H8NO2 + Nicotinamide adenine dinucleotide phosphate - reduced  (cytosol)
   Genes: ABAYE1028 or ABAYE1460 or ABAYE2333 or ABAYE2837

10. ODH2E
   2 Oxoadipate + Coenzyme A + Nicotinamide adenine dinucleotide -> CO2 + Glutaryl-CoA mitochondria + Nicotinamide adenine dinucleotide - reduced  (cytosol)
   Genes: ABAYE0780

11. MTFF
   5-Methyltetrahydrofolate + 3-(2-Aminoethyl)-1H-indol-5-ol <-> 5-Formyltetrahydrofolate + H2O + 5-MeOT  (cytosol)
   Genes: ABAYE0624 or ABAYE2481 or ABAYE2566 or ABAYE2771 or ABAYE2871